One subsystem of AGORA2 Salmonella enterica subsp enterica serovar Newport str CVM 21539, a genome-scale metabolic model of Salmonella enterica subsp enterica serovar Newport str CVM 21539, version 2.01: 23 reactions and 35 genes.

1. 3, 4-Dihydroxyphenylethyleneglycol:NAD+ Oxidoreductase, EC 1.1.1.1
   3,4-Dihydroxymandelaldehyde + H+ + NADH <=> 3,4-Dihydroxyphenylethyleneglycol + NAD+  (cytosol)
   Genes: SEEN539_RS32695 or SEEN539_RS42350 or WP_000864928.1 or SEEN539_RS43230 or WP_000152557.1 or SEEN539_RS26860
   Rhea 31150; KEGG R04880; MetaNetX MNXR94833

2. 3-Hydroxyphenylacetate,NADH:oxygen oxidoreductase (3-hydroxylating), EC 1.14.13.3
   3-Hydroxyphenylacetate + H+ + NADH + O2 => (3,4-dihydroxyphenyl)acetate + H2O + NAD+  (cytosol)
   Genes: SEEN539_RS35085
   MetaNetX MNXR15304

3. 3,4-dihydroxyphenylacetate 2,3-dioxygenase, EC 1.13.11.15
   (3,4-dihydroxyphenyl)acetate + O2 => 5-Carboxymethyl-2-hydroxymuconate semialdehyde + H+  (cytosol)
   Genes: (SEEN539_RS35065 or WP_000516978.1) or (WP_000516978.1 or SEEN539_RS35065)
   MetaNetX MNXR56777

4. 4 carboxy 2 hydroxymuconate 6 semialdehyde dehydrogenase, EC 1.1.1.312
   5-Carboxymethyl-2-hydroxymuconate semialdehyde + H2O + NAD+ => 5-Carboxymethyl-2-hydroxymuconate + 2 H+ + NADH  (cytosol)
   Genes: WP_000723524.1 or SEEN539_RS35070
   MetaNetX MNXR56603

5. 5 carboxymethyl 2 hydroxymuconate delta isomerase, EC 5.3.3.10
   5-Carboxymethyl-2-hydroxymuconate <=> 5-Carboxy-2-oxohept-3-enedioate  (cytosol)
   Genes: SEEN539_RS35060
   MetaNetX MNXR81415

6. 5 carboxy 2 oxohept 3 enedioate decarboxylation, EC 4.1.1.68
   5-Carboxy-2-oxohept-3-enedioate + H+ => 2-Hydroxyhepta-2-4-dienedioate + CO2  (cytosol)
   Genes: SEEN539_RS35075
   MetaNetX MNXR85217

7. 2-hydroxyhepta-2,4-diene-1,7-dioate isomerase, EC 4.1.1.68
   2-Hydroxyhepta-2-4-dienedioate <=> 2-Oxohept-3-ene-1,7-dioate  (cytosol)
   Genes: SEEN539_RS35075 or WP_000679216.1
   MetaNetX MNXR85184

8. 2-oxo-hept-3-ene-1,7-dioate hydratase, EC 4.2.1.-
   2-Oxohept-3-ene-1,7-dioate + H2O => 2,4-Dihydroxyhept-2-enedioate  (cytosol)
   Genes: SEEN539_RS35055 or WP_000884795.1
   MetaNetX MNXR83522

9. 2,4-dihydroxyhept-2-ene-1,7-dioic acid aldolase, EC 4.1.2.52
   2,4-Dihydroxyhept-2-enedioate => Pyruvate + Succinic semialdehyde  (cytosol)
   Genes: SEEN539_RS35050
   MetaNetX MNXR59271

10. 4- (2-Aminoethyl)-1, 2-Benzenediol:Oxygen Oxidoreductase (Deaminating) (Flavin-Containing), EC 1.4.3.21, 1.4.3.4, 1.4.9.2, 1.4.99.4
   Dopamine + H2O + O2 => 3,4-Dihydroxyphenylacetaldehyde + Hydrogen peroxide + Ammonium  (cytosol)
   Genes: WP_001094307.1
   Rhea 27949; KEGG R04300; MetaNetX MNXR94989

11. Gentisate:oxygen 1,2-oxidoreductase (decyclizing)
   2,5-dihydroxybenzoate + O2 <=> H+ + Maleylpyruvate  (cytosol)
   Genes: WP_001289857.1 or SEEN539_RS39695

12. 3-Maleylpyruvate cis-trans-isomerase
   Maleylpyruvate <=> 3-Fumarylpyruvate  (cytosol)
   Genes: WP_000861341.1 or WP_000969420.1

13. Arogenate dehydrogenase (NAD+), EC 1.3.1.43
   L-Arogenate + NAD+ <=> CO2 + NADH + L-tyrosine  (cytosol)
   Genes: 789644.3.4624_10_23.peg
   MetaNetX MNXR7251

14. 2-iminoacetate synthase
   S-Adenosyl-L-methionine + NADPH + L-tyrosine <=> 5-Deoxyadenosine + H+ + Iminoglycine + L-methionine + NADP+ + p-Cresol  (cytosol)
   Genes: 789644.3.486.peg

15. Tyrosine Transaminase, EC 2.6.1.1, 2.6.1.5, 2.6.1.57, 2.6.1.9
   2-Oxoglutarate + L-tyrosine <=> 3-(4-hydroxyphenyl)pyruvate + L-glutamate  (cytosol)
   Genes: 789644.3.2213_16.peg or 789644.3.3493_20.peg or 789644.3.3949_21.peg or 789644.3.3990_21.peg or 789644.3.4548_21.peg or 789644.3.514_16_21.peg or 789644.3.514_16_21.peg
   KEGG R00734; MetaNetX MNXR105000

16. 4-Hydroxyphenylpyruvate:oxygen oxidoreductase (decarboxylating)
   2 3-(4-hydroxyphenyl)pyruvate + O2 => 2 4-hydroxyphenylacetate + 2 CO2  (cytosol)
   Genes: WP_000815309.1

17. 4-hydroxyphenylacetate,nadh[c]:oxygen oxidoreductase (3-hydroxylating), EC 1.14.13.3
   4-hydroxyphenylacetate + H+ + NADH + O2 => (3,4-dihydroxyphenyl)acetate + H2O + NAD+  (cytosol)
   Genes: SEEN539_RS35085
   MetaNetX MNXR72011

18. Methylamine Oxidase, EC 1.4.3.6
   H2O + methylammonium + O2 => formaldehyde + Hydrogen peroxide + Ammonium  (cytosol)
   Genes: WP_001094307.1
   MetaNetX MNXR101406

19. prephenate dehydrogenase, EC 1.3.1.12
   NAD+ + Prephenate => 3-(4-hydroxyphenyl)pyruvate + CO2 + NADH  (cytosol)
   Genes: 789644.3.4624_10_23.peg
   MetaNetX MNXR4402

20. PrephenateNADP+ oxidoreductase(decarboxylating), EC 1.3.1.13
   NADP+ + Prephenate => 3-(4-hydroxyphenyl)pyruvate + CO2 + NADPH  (cytosol)
   Genes: SEEN539_RS45570
   MetaNetX MNXR4403

21. ATP:[protein]-L-tyrosine O-phosphotransferase (receptor-type)
   ATP + H+ + Protein tyrosine <=> Protein Tyrosine Phosphate + ADP  (cytosol)
   Genes: WP_001145341.1 or WP_031606929.1

22. Catechol O-Methyltransferase, EC 2.1.1.6
   S-Adenosyl-L-methionine + Tyramine => N-methyltyraminium + S-Adenosyl-L-homocysteine + H+  (cytosol)
   Genes: SEEN539_RS40450
   MetaNetX MNXR7608

23. Tyramine:Oxygen Oxidoreductase (Deaminating) (Flavin-Containing) (Cytosol), EC 1.4.3.21, 1.4.3.4, 1.4.9.2, 1.4.99.4
   H2O + O2 + Tyramine => (4-hydroxyphenyl)acetaldehyde + Hydrogen peroxide + Ammonium  (cytosol)
   Genes: WP_001094307.1
   KEGG R02382; MetaNetX MNXR104996

Subsystem: Tyrosine metabolism